Alanine, aspartate and glutamate metabolism in Psychrobacter arcticus (strain DSM 17307 / 273-4)
Subsystem of Path2Models BMID000000141707, a genome-scale metabolic model of Psychrobacter arcticus (strain DSM 17307 / 273-4). It holds 29 reactions and 44 genes.
The model assigns no subsystems; reactions are grouped by the KEGG pathway of their KEGG reaction, so a group may be only a fragment of its pathway. Arrows are two-way because the pipeline did not curate directions.

1. 5-phosphoribosylamine:diphosphate phospho-alpha-D-ribosyltransferase (glutamate-amidating), EC 2.4.2.14
   H2O + L-glutamine zwitterion + 5-phosphoribosyl diphosphate <-> diphosphate(3-) + 5-phosphonato-D-ribosylaminium(1-) + L-glutamate  (intracellular)
   Genes: Psyc_1282 or MetaCyc_GI3A_1314_MONOMER

2. hydrogen-carbonate:L-glutamine amido-ligase (ADP-forming, carbamate-phosphorylating), EC 6.3.5.5
   H2O + 2 ATP + L-glutamine zwitterion + bicarbonate <-> 2 H(+) + carbamoyl phosphate(2-) + 2 ADP + L-glutamate + phosphate  (intracellular)
   Genes: Psyc_0814 or Psyc_0815 or MetaCyc_GI3A_841_MONOMER or MetaCyc_GI3A_842_MONOMER

3. carbamoyl-phosphate:L-aspartate carbamoyltransferase, EC 2.1.3.2
   H(+) + N-carbamoyl-L-aspartate(2-) + phosphate <-> carbamoyl phosphate(2-) + L-aspartate(1-)  (intracellular)
   Genes: Psyc_0542 or MetaCyc_GI3A_559_MONOMER

4. IMP:L-aspartate ligase (GDP-forming), EC 6.3.4.4
   H(+) + IMP(2-) + L-aspartate(1-) + GTP <-> 2 H(+) + GDP(2-) + N(6)-(1,2-dicarboxylatoethyl)-AMP(4-) + phosphate  (intracellular)
   Genes: Psyc_0677 or MetaCyc_GI3A_701_MONOMER

5. N6-(1,2-dicarboxyethyl)AMP AMP-lyase (fumarate-forming), EC 4.3.2.2
   AMP + fumarate(2-) <-> N(6)-(1,2-dicarboxylatoethyl)-AMP(4-)  (intracellular)
   Genes: Psyc_1245 or MetaCyc_GI3A_1277_MONOMER

6. L-aspartate:L-glutamine amido-ligase (AMP-forming), EC 6.3.5.4
   H2O + ATP + L-glutamine zwitterion + L-aspartate(1-) <-> H(+) + diphosphate(3-) + AMP + L-asparagine zwitterion + L-glutamate  (intracellular)
   Genes: Psyc_0665 or Psyc_0668 or Psyc_1407 or Psyc_1873 or Psyc_1874 or MetaCyc_GI3A_689_MONOMER or MetaCyc_GI3A_692_MONOMER

7. L-Asparagine amidohydrolase, EC 3.5.1.1, 3.5.1.38, 3.5.5.4
   NH4(+) + L-aspartate(1-) <-> L-asparagine zwitterion + H2O  (intracellular)
   Genes: Psyc_1407 or Psyc_0665 or Psyc_0668 or MetaCyc_GI3A_1440_MONOMER

8. L-aspartate:ammonia ligase (AMP-forming), EC 6.3.1.1, 6.3.5.4
   H(+) + diphosphate(3-) + AMP + L-asparagine zwitterion <-> NH4(+) + ATP + L-aspartate(1-)  (intracellular)
   Genes: Psyc_0665 or Psyc_0668 or Psyc_1407 or MetaCyc_GI3A_689_MONOMER or MetaCyc_GI3A_692_MONOMER

9. L-Aspartic acid:oxygen oxidoreductase (deaminating), EC 1.4.3.15, 1.4.3.16, 1.4.3.2
   H2O + dioxygen + L-aspartate(1-) <-> NH4(+) + hydrogen peroxide + oxaloacetate  (intracellular)
   Genes: Psyc_0631

10. L-glutamate:NAD+ oxidoreductase (deaminating), EC 1.4.1.2, 1.4.1.3, 1.4.1.4
   H2O + NAD(+) + L-glutamate <-> H(+) + NADH(2-) + NH4(+) + 2-oxoglutarate  (intracellular)
   Genes: Psyc_1062 or Psyc_1670 or Psyc_1873 or Psyc_1874 or MetaCyc_GI3A_1093_MONOMER

11. L-Alanine:2-oxoglutarate aminotransferase, EC 2.6.1.2
   pyruvate + L-glutamate <-> 2-oxoglutarate + L-alanine zwitterion  (intracellular)
   Genes: Psyc_0717 or Psyc_1388

12. L-Glutamate:NADP+ oxidoreductase (transaminating), EC 1.4.1.13
   H(+) + 2-oxoglutarate + L-glutamine zwitterion + NADPH <-> NADP(+) + 2 L-glutamate  (intracellular)
   Genes: Psyc_1873 or Psyc_1874 or Psyc_1062 or Psyc_1670 or Psyc_0665 or Psyc_0668 or MetaCyc_GI3A_1917_MONOMER or MetaCyc_GI3A_1918_MONOMER

13. L-glutamate:NAD+ oxidoreductase (transaminating), EC 1.4.1.14
   H(+) + NADH(2-) + 2-oxoglutarate + L-glutamine zwitterion <-> NAD(+) + 2 L-glutamate  (intracellular)
   Genes: Psyc_1873 or Psyc_1874 or Psyc_1062 or Psyc_1670 or Psyc_0665 or Psyc_0668

14. L-Glutamate:NADP+ oxidoreductase (deaminating), EC 1.4.1.13, 1.4.1.2, 1.4.1.3, 1.4.1.4
   H2O + NADP(+) + L-glutamate <-> H(+) + NH4(+) + 2-oxoglutarate + NADPH  (intracellular)
   Genes: Psyc_1670 or Psyc_1062 or Psyc_1873 or Psyc_1874 or MetaCyc_GI3A_1713_MONOMER or MetaCyc_GI3A_1917_MONOMER or MetaCyc_GI3A_1918_MONOMER

15. 4-aminobutanoate:2-oxoglutarate aminotransferase, EC 2.6.1.19
   4-oxobutanoate + L-glutamate <-> 4-aminobutanoate + 2-oxoglutarate  (intracellular)
   Genes: Psyc_0809 or MetaCyc_GI3A_836_MONOMER

16. 4-aminobutyrate transaminase (pyruvate dependent), EC 2.6.1.-, 2.6.1.96
   4-oxobutanoate + L-alanine zwitterion <-> 4-aminobutanoate + pyruvate  (intracellular)
   Genes: Psyc_0809

17. L-Alanine:glyoxylate aminotransferase, EC 2.6.1.44
   pyruvate + glycine <-> L-alanine zwitterion + glyoxylate  (intracellular)
   Genes: Psyc_1388 or Psyc_0717

18. L-Alanine:NAD+ oxidoreductase (deaminating), EC 1.4.1.1
   H2O + L-alanine zwitterion + NAD(+) <-> H(+) + NADH(2-) + NH4(+) + pyruvate  (intracellular)
   Genes: Psyc_0717 or Psyc_1388

19. Succinate-semialdehyde:NAD+ oxidoreductase, EC 1.2.1.16, 1.2.1.24
   2 H(+) + NADH(2-) + succinate(2-) <-> 4-oxobutanoate + H2O + NAD(+)  (intracellular)
   Genes: Psyc_0808

20. (S)-1-pyrroline-5-carboxylate:NAD+ oxidoreductase, EC 1.5.1.-, 1.5.1.12
   2 H2O + (S)-1-pyrroline-5-carboxylate + NAD(+) <-> H(+) + NADH(2-) + L-glutamate  (intracellular)
   Genes: Psyc_1249

21. L-Glutamate:ammonia ligase (ADP-forming), EC 6.3.1.2
   H(+) + L-glutamine zwitterion + ADP + phosphate <-> NH4(+) + ATP + L-glutamate  (intracellular)
   Genes: Psyc_0975 or MetaCyc_GI3A_1004_MONOMER

22. (S)-1-pyrroline-5-carboxylate:NADP+ oxidoreductase, EC 1.5.1.12
   2 H2O + (S)-1-pyrroline-5-carboxylate + NADP(+) <-> H(+) + NADPH + L-glutamate  (intracellular)
   Genes: Psyc_1249 or MetaCyc_GI3A_1281_MONOMER

23. L-glutamine:D-fructose-6-phosphate isomerase (deaminating), EC 2.6.1.16
   L-glutamine zwitterion + beta-D-fructofuranose 6-phosphate(2-) <-> 2-ammonio-2-deoxy-D-glucopyranose 6-phosphate(1-) + L-glutamate  (intracellular)
   Genes: Psyc_2074 or MetaCyc_GI3A_2127_MONOMER

24. L-Glutamine amidohydrolase, EC 1.4.1.13, 1.4.7.1, 3.5.1.2, 3.5.1.38, 4.3.3.6, 6.3.5.4, 6.3.5.5
   H2O + L-glutamine zwitterion <-> NH4(+) + L-glutamate  (intracellular)
   Genes: Psyc_0975 or MetaCyc_GI3A_689_MONOMER or MetaCyc_GI3A_692_MONOMER or MetaCyc_GI3A_841_MONOMER or MetaCyc_GI3A_842_MONOMER or MetaCyc_GI3A_1917_MONOMER or MetaCyc_GI3A_1918_MONOMER

25. L-Aspartate:2-oxoglutarate aminotransferase, EC 2.6.1.1
   oxaloacetate + L-glutamate <-> 2-oxoglutarate + L-aspartate(1-)  (intracellular)
   Genes: Psyc_0717 or MetaCyc_GI3A_741_MONOMER

26. L-Citrulline:L-aspartate ligase (AMP-forming), EC 6.3.4.5
   H(+) + diphosphate(3-) + AMP + (N(omega)-L-arginino)succinate(1-) <-> L-citrulline zwitterion + ATP + L-aspartate(1-)  (intracellular)
   Genes: Psyc_1631 or MetaCyc_GI3A_1673_MONOMER

27. L-alanine:oxaloacetate aminotransferase, EC 2.6.1.12
   pyruvate + L-aspartate(1-) <-> L-alanine zwitterion + oxaloacetate  (intracellular)
   Genes: Psyc_0717 or Psyc_1388

28. Succinate-semialdehyde:NADP+ oxidoreductase, EC 1.2.1.16, 1.2.1.79
   2 H(+) + succinate(2-) + NADPH <-> 4-oxobutanoate + H2O + NADP(+)  (intracellular)
   Genes: Psyc_0808 or MetaCyc_GI3A_835_MONOMER

29. 2-(Nomega-L-arginino)succinate arginine-lyase (fumarate-forming), EC 4.3.2.1
   L-argininium(1+) + fumarate(2-) <-> (N(omega)-L-arginino)succinate(1-)  (intracellular)
   Genes: Psyc_0088 or MetaCyc_GI3A_90_MONOMER